Cardiolipin Biosynthesis CL(i-12:0/i-12:0/i-19:0/a-17:0) (SMP0051299, PW052207)

Organism: Homo sapiens
Category: Disease

Summary:
Cardiolipin (CL) is an important component of the inner mitochondrial membrane where it constitutes about 20% of the total lipid composition. It is essential for the optimal function of numerous enzymes that are involved in mitochondrial energy metabolism. (Wikipedia) Cardiolipin biosynthesis occurs mainly in the mitochondria, but there also exists an alternative synthesis route for CDP-diacylglycerol that takes place in the endoplasmic reticulum. This second route may supplement this pathway. All membrane-localized enzymes are coloured dark green in the image. First, dihydroxyacetone phosphate (or glycerone phosphate) from glycolysis is used by the cytosolic enzyme glycerol-3-phosphate dehydrogenase [NAD(+)] to synthesize sn-glycerol 3-phosphate. Second, the mitochondrial outer membrane enzyme glycerol-3-phosphate acyltransferase esterifies an acyl-group to the sn-1 position of sn-glycerol 3-phosphate to form 1-acyl-sn-glycerol 3-phosphate (lysophosphatidic acid or LPA). Third, the enzyme 1-acyl-sn-glycerol-3-phosphate acyltransferase converts LPA into phosphatidic acid (PA or 1,2-diacyl-sn-glycerol 3-phosphate) by esterifying an acyl-group to the sn-2 position of the glycerol backbone. PA is then transferred to the inner mitochondrial membrane to continue cardiolipin synthesis. Fourth, magnesium-dependent phosphatidate cytidylyltransferase catalyzes the conversion of PA into CDP-diacylglycerol. Fifth, CDP-diacylglycerol--glycerol-3-phosphate 3-phosphatidyltransferase synthesizes phosphatidylglycerophosphate (PGP). Sixth, phosphatidylglycerophosphatase and protein-tyrosine phosphatase dephosphorylates PGP to form phosphatidylglycerol (PG). Last, cardiolipin synthase catalyzes the synthesis of cardiolipin by transferring a phosphatidyl group from a second CDP-diacylglycerol to PG. It requires a divalent metal cation cofactor. Newly synthesized cardiolipins undergo remodeling, a process carried out by the enzyme tafazzin. A mutated tafazzin gene disrupts this post-synthetic remodeling and causes Barth syndrome (BTHS), an X-linked human disease (PMID: 16973164). BTHS patients seem to lack acyl specificity and consequently, many potential cardiolipin species can exist (PMID: 16226238).

Reactions and transport:
1. NADH + Dihydroxyacetone phosphate + Hydrogen Ion => NAD + Glycerol 3-phosphate; enzyme: Glycerol-3-phosphate dehydrogenase [NAD(+)], cytoplasmic (GPD1)
2. Isododecanoyl-CoA + Glycerol 3-phosphate => Coenzyme A + LPA(i-12:0/0:0); enzyme: Glycerol-3-phosphate acyltransferase 1, mitochondrial (GPAM)
3. LPA(i-12:0/0:0) + Isododecanoyl-CoA => Coenzyme A + PA(i-12:0/i-12:0); enzyme: 1-acyl-sn-glycerol-3-phosphate acyltransferase epsilon (AGPAT5)
4. PA(i-12:0/i-12:0) + Cytidine triphosphate => Pyrophosphate + CDP-DG(i-12:0/i-12:0); enzyme: Phosphatidate cytidylyltransferase 2 (CDS2); EC 2.7.7.41
5. CDP-DG(i-12:0/i-12:0) + Glycerol 3-phosphate => Cytidine monophosphate + PGP(i-12:0/i-12:0); enzyme: CDP-diacylglycerol--glycerol-3-phosphate 3-phosphatidyltransferase, mitochondrial (PGS1); EC 2.7.8.5
6. Water + PGP(i-12:0/i-12:0) => PG(i-12:0/i-12:0) + Phosphate; enzyme: Phosphatidylglycerophosphatase and protein-tyrosine phosphatase 1 (PTPMT1)
7. PG(i-12:0/i-12:0) + CDP-DG(i-19:0/a-17:0) => Cytidine monophosphate + CL(i-12:0/i-12:0/i-19:0/a-17:0); enzyme: Cardiolipin synthase (CRLS1)

Linked pathways:
Glycolysis via Dihydroxyacetone phosphate

Proteins:
Phosphatidate cytidylyltransferase 2 (CDS2, O95674); Cardiolipin synthase (CRLS1, Q9UJA2); CDP-diacylglycerol--glycerol-3-phosphate 3-phosphatidyltransferase, mitochondrial (PGS1, Q32NB8); Glycerol-3-phosphate acyltransferase 1, mitochondrial (GPAM, Q9HCL2); Glycerol-3-phosphate dehydrogenase [NAD(+)], cytoplasmic (GPD1, P21695); Phosphatidylglycerophosphatase and protein-tyrosine phosphatase 1 (PTPMT1, Q8WUK0); 1-acyl-sn-glycerol-3-phosphate acyltransferase epsilon (AGPAT5, Q9NUQ2)

Metabolites:
CDP-DG(i-12:0/i-12:0); CDP-DG(i-19:0/a-17:0); CL(i-12:0/i-12:0/i-19:0/a-17:0); Coenzyme A; Cytidine monophosphate; Cytidine triphosphate; Dihydroxyacetone phosphate; Glycerol 3-phosphate; Hydrogen Ion; Isododecanoyl-CoA; LPA(i-12:0/0:0); NAD; NADH; PA(i-12:0/i-12:0); PG(i-12:0/i-12:0); PGP(i-12:0/i-12:0); Phosphate; Pyrophosphate; Water

References:
PMID 16678169, PMID 21173190, PMID 22409430, PMID 18238778, PMID 16460752, PMID 24549054, PMID 7772607, PMID 14702039, PMID 17974005